AGORA2 Escherichia coli KTE198: Pyruvate metabolism
Organism: Escherichia coli KTE198
32 reactions and 62 genes.

- (3S)-citramalyl-CoA(5-) ⇌ H2O + itaconyl-CoA(5-) in the cytosol. L-Citramalyl-CoA hydro-lyase, encoded by A157_RS15230.
- Aminoacetaldehyde + H2O + NAD+ ⇌ Glycine + 2 H+ + NADH in the cytosol. aldehyde dehydrogenase (aminoacetaldehyde, nad[c]) (EC 1.2.1.3), encoded by WP_000153502.1 or WP_001405735.1.
- (R)-Acetoin ⇌ (S)-Acetoin in the cytosol. (R)-Acetoin racemase, encoded by WP_000816280.1 or A157_RS16855.
- CO2 + NADH + Succinyl-CoA → 2-Oxoglutarate + CoA + NAD+ in the cytosol. 2-Oxogluterate synthase (EC 1.2.4.2, 1.8.1.4, 2.3.1.61), encoded by A157_RS07745 or A157_RS07740.
- D-Glyceraldehyde + H+ + NADH ⇌ Glycerol + NAD+ in the cytosol. alcohol dehydrogenase (glycerol) (EC 1.1.1.1), encoded by WP_000741518.1 or A157_RS15800 or A157_RS03070 or A157_RS04775 or WP_001058802.1 or A157_RS09490 or A157_RS11860.
- H2O + (S)-lactaldehyde + NAD+ → 2 H+ + L-lactate + NADH in the cytosol. Lactaldehyde Dehydrogenase (EC 1.2.1.22), encoded by A157_RS15805 or A157_RS03385.
- L-lactate → Acetaldehyde + Formate in the cytosol. S lactate acetaldehyde lyase formate forming, encoded by A157_RS11310.
- Acetaldehyde + CoA + NAD+ ⇌ Acetyl-CoA + H+ + NADH in the cytosol. acetaldehyde dehydrogenase (acetylating) (EC 1.2.1.10), encoded by WP_000044314.1 or A157_RS04775 or A157_RS21930.
- Acetyl-CoA + Carboxybiotin-carboxyl-carrier protein → Holocarboxylase (biotin covalent bound to Lys residue of apoC) + Malonyl-CoA in the cytosol. Acetyl-CoA:carbon-dioxide ligase (ADP-forming) (EC 6.4.1.2), encoded by A157_RS22485 and A157_RS10220.
- Acetyl-CoA + CO2 + Reduced ferredoxin ⇌ CoA + Oxidized ferredoxin + H+ + Pyruvate in the cytosol. Pyruvate-flavodoxin oxidoreductase (EC 1.2.7.-) (EC 1.2.7.1), encoded by A157_RS03570.
- Propanal + Pyruvate ⇌ 4-Hydroxy-2-oxohexanoate in the cytosol. 4-hydroxy-2-oxohexanoate pyruvate-lyase (propanal-forming), encoded by A157_RS09365 or WP_001013499.1.
- D-lactate + NAD+ ⇌ H+ + NADH + Pyruvate in the cytosol. D-Lactate Dehydrogenase (EC 1.1.1.28), encoded by (A157_RS23395 or A157_RS03555) or (A157_RS23395 or A157_RS03555).
- CoA + Pyruvate → Acetyl-CoA + Formate in the cytosol. pyruvate formate lyase (EC 2.3.1.54), encoded by (A157_RS13995 or A157_RS07005 or A157_RS18175 or A157_RS28310) or (A157_RS07000 or A157_RS06610 or A157_RS13990).
- Acetyl-CoA + phosphate ⇌ Acetyl phosphate + CoA in the cytosol. phosphotransacetylase (EC 2.3.1.8), encoded by A157_RS22580 or WP_000086722.1.
- Acetate + ATP ⇌ Acetyl phosphate + ADP in the cytosol. acetate kinase (EC 2.7.2.1), encoded by (A157_RS18170 or WP_000095707.1 or A157_RS22585) or (A157_RS18170 or WP_001295545.1).
- Acetyl phosphate + H2O → Acetate + H+ + phosphate in the cytosol. acylphosphatase (2) (EC 3.6.1.7), encoded by A157_RS06280.
- Acetate + Diphosphate → Acetyl phosphate + phosphate in the cytosol. Pyrophosphate:acetate phosphotransferase, encoded by WP_000855378.1 or A157_RS08575 or A157_RS09500.
- Formate + H+ → CO2 + Hydrogen in the cytosol. Formate-hydrogen lyase (EC 1.2.1.2, 1.12.1.2), no gene assigned.
- H2O + Pyruvate + Ubiquinone-8 → Acetate + CO2 + Ubiquinol-8 in the cytosol. pyruvate oxidase (EC 1.2.2.2), encoded by A157_RS06765.
- 2 Ferricytochrome c + L-lactate → 2 Ferrocytochrome C + 2 H+ + Pyruvate in the cytosol. L-Lactate dehydrogenase, irreversible, encoded by A157_RS15715.
- L-lactate + Ubiquinone-8 → Pyruvate + Ubiquinol-8 in the cytosol. L-Lactate dehydrogenase (ubiquinone) (EC 1.1.2.3), encoded by A157_RS15715.
- L-lactate + Menaquinone 8 → Menaquinol 8 + Pyruvate in the cytosol. L-Lactate dehydrogenase (menaquinone) (EC 1.1.2.3), encoded by A157_RS15715.
- glycolaldehyde + H+ + NADH ⇌ 1,2-Ethanediol + NAD+ in the cytosol. Lactaldehyde reductase (glycolaldehyde), encoded by A157_RS20120 or WP_000013588.1.
- L-malate + NADP+ → CO2 + NADPH + Pyruvate in the cytosol. Malic Enzyme (NADP) (EC 1.1.1.40), encoded by WP_000342644.1 or A157_RS21890.
- glycerone + Phosphoenolpyruvate → Dihydroxyacetone phosphate + Pyruvate in the cytosol. Dihydroxyacetone phosphotransferase (EC 2.7.1.121), encoded by A157_RS04985 or A157_RS04985 or A157_RS04985 or A157_RS04980 or A157_RS04985 or A157_RS04975.
- Dihydroxyacetone phosphate → methylglyoxal + phosphate in the cytosol. Methylglyoxal Synthase (EC 4.2.3.3), encoded by A157_RS06305 or WP_000424181.1.
- Reduced glutathione + methylglyoxal → (R)-S-lactoylglutathionate(1-) in the cytosol. Lactoylglutathione Lyase (EC 4.4.1.5), encoded by A157_RS02395 or WP_001237796.1.
- H2O + (R)-S-lactoylglutathionate(1-) → Reduced glutathione + H+ + D-lactate in the cytosol. Hydroxyacylglutathione Hydrolase (EC 3.1.2.6), encoded by WP_001052715.1 or A157_RS10100.
- 2 Ferricytochrome c + D-lactate → 2 Ferrocytochrome C + 2 H+ + Pyruvate in the cytosol. D-Lactate dehydrogenase irreversible (EC 1.1.2.4, 1.1.2.5), encoded by A157_RS03555 or A157_RS23395.
- D-lactate + Ubiquinone-8 → Pyruvate + Ubiquinol-8 in the cytosol. D-lactate dehydrogenase (EC 1.1.2.4), encoded by A157_RS03555 or A157_RS23395.
- CO2 + H2O + Phosphoenolpyruvate → H+ + Oxaloacetate + phosphate in the cytosol. phosphoenolpyruvate carboxylase (EC 4.1.1.31), encoded by A157_RS13970 or WP_001005586.1.
- Oxaloacetate + Diphosphate → CO2 + Phosphoenolpyruvate + phosphate in the cytosol. Pyrophosphate:oxaloacetate carboxy-lyase (transphosphorylating), encoded by A157_RS19485 or WP_000122080.1.

Genes: A157_RS15230, WP_000153502.1, WP_001405735.1, WP_000044314.1, A157_RS04775, A157_RS21930, A157_RS22485, A157_RS10220, A157_RS18170, WP_000095707.1, A157_RS22585, WP_001295545.1, WP_000816280.1, A157_RS16855, A157_RS06280, A157_RS07745, A157_RS07740, WP_000741518.1, A157_RS15800, A157_RS03070, WP_001058802.1, A157_RS09490, A157_RS11860, A157_RS04985, A157_RS04980, A157_RS04975, A157_RS03555, A157_RS23395, WP_001052715.1, A157_RS10100, A157_RS09365, WP_001013499.1, A157_RS11310, A157_RS15805, A157_RS03385, A157_RS20120, WP_000013588.1, A157_RS02395, WP_001237796.1, A157_RS15715, WP_000342644.1, A157_RS21890, A157_RS06305, WP_000424181.1, A157_RS13995, A157_RS07005, A157_RS18175, A157_RS28310, A157_RS07000, A157_RS06610, A157_RS13990, A157_RS03570, A157_RS06765, A157_RS13970, WP_001005586.1, WP_000855378.1, A157_RS08575, A157_RS09500, A157_RS19485, WP_000122080.1, A157_RS22580, WP_000086722.1